# Biosynthesis of cofactors - Rhodobacter capsulatus (part 1 of 2)
KEGG pathway rcp01240
Organism: Rhodobacter capsulatus (Prokaryotes > Bacteria > Alphaproteobacteria > Rhodobacter)
Genes are placed on KEGG's reference pathway by orthology. The organism may not use every step.
Class: Pathway map

## Cobalamin biosynthesis, cobyrinate a,c-diamide => cobalamin (module M00122, complete in this genome)
1) Cob(II)yrinate a,c diamide => Adenosyl cobyrinate a,c diamide. 2 ATP + 2 Cob(II)yrinate a,c diamide + [Reduced NADPH---hemoprotein reductase] <=> 2 Triphosphate + 2 Adenosyl cobyrinate a,c diamide + [Oxidized NADPH---hemoprotein reductase] (R12184, EC 2.5.1.17). Catalysed by cob(I)alamin adenosyltransferase: cobO (RCAP_rcc02050).
2) Adenosyl cobyrinate a,c diamide => Adenosyl cobyrinate hexaamide. Adenosyl cobyrinate a,c diamide + 4 L-Glutamine + 4 ATP + 4 H2O <=> Adenosyl cobyrinate hexaamide + 4 L-Glutamate + 4 Orthophosphate + 4 ADP (R05225, EC 6.3.5.10). Catalysed by adenosylcobyric acid synthase: cobQ1 (RCAP_rcc02051), cobQ2 (RCAP_rcc03354), cobQ3 (RCAP_rcc03355).
3) Adenosyl cobyrinate hexaamide => Adenosyl cobinamide. ATP + Adenosyl cobyrinate hexaamide + (R)-1-Aminopropan-2-ol <=> ADP + Orthophosphate + Adenosyl cobinamide (R07302, EC 6.3.1.10). Catalysed by cobalamin biosynthesis protein CobC: cobC (RCAP_rcc02053); adenosylcobinamide-phosphate synthase: cobD (RCAP_rcc02054).
4) Adenosyl cobinamide => Adenosyl cobinamide phosphate. Adenosyl cobinamide + ATP <=> Adenosyl cobinamide phosphate + ADP (R05221, EC 2.7.1.156). Catalysed by adenosylcobinamide kinase / adenosylcobinamide-phosphate guanylyltransferase: cobP (RCAP_rcc02057). Alternatively: Adenosyl cobinamide + GTP <=> Adenosyl cobinamide phosphate + GDP (R06558, EC 2.7.1.156). Catalysed by adenosylcobinamide kinase / adenosylcobinamide-phosphate guanylyltransferase: cobP.
  Alternative to steps 3-4: Adenosyl cobyrinate hexaamide => Adenosyl cobinamide phosphate. Adenosyl cobyrinate hexaamide + D-1-Aminopropan-2-ol O-phosphate + ATP <=> Adenosyl cobinamide phosphate + ADP + Orthophosphate (R06529, EC 6.3.1.10). Catalysed by cobalamin biosynthesis protein CobC: cobC; adenosylcobinamide-phosphate synthase: cobD.
5) Adenosyl cobinamide phosphate => Adenosine-GDP-cobinamide. Adenosyl cobinamide phosphate + GTP <=> Adenosine-GDP-cobinamide + Diphosphate (R05222, EC 2.7.7.62). Catalysed by adenosylcobinamide kinase / adenosylcobinamide-phosphate guanylyltransferase: cobP.
6) New starting compound: Dimethylbenzimidazole => N1-(5-Phospho-alpha-D-ribosyl)-5,6-dimethylbenzimidazole. Nicotinate D-ribonucleotide + Dimethylbenzimidazole <=> Nicotinate + N1-(5-Phospho-alpha-D-ribosyl)-5,6-dimethylbenzimidazole + H+ (R04148, EC 2.4.2.21). Catalysed by nicotinate-nucleotide--dimethylbenzimidazole phosphoribosyltransferase: cobU (RCAP_rcc02058).
7) N1-(5-Phospho-alpha-D-ribosyl)-5,6-dimethylbenzimidazole => alpha-Ribazole. N1-(5-Phospho-alpha-D-ribosyl)-5,6-dimethylbenzimidazole + H2O <=> alpha-Ribazole + Orthophosphate (R04594, EC 3.1.3.73). Catalysed by alpha-ribazole phosphatase: RCAP_rcc02056.
8) Adenosine-GDP-cobinamide + alpha-Ribazole => Cobamide coenzyme. Cobamide coenzyme + GMP <=> Adenosine-GDP-cobinamide + alpha-Ribazole (R05223, EC 2.7.8.26). Catalysed by adenosylcobinamide-GDP ribazoletransferase: cobV (RCAP_rcc02059).

## Pimeloyl-ACP biosynthesis, BioC-BioH pathway, malonyl-ACP => pimeloyl-ACP (module M00572, complete in this genome)
1) Malonyl-[acyl-carrier protein] => Malonyl-[acp] methyl ester. S-Adenosyl-L-methionine + Malonyl-[acyl-carrier protein] <=> S-Adenosyl-L-homocysteine + Malonyl-[acp] methyl ester (R09543, EC 2.1.1.197). Catalysed by malonyl-CoA O-methyltransferase: RCAP_rcc03368.
2) Malonyl-[acp] methyl ester => 3-Ketoglutaryl-[acp] methyl ester. Malonyl-[acp] methyl ester + Malonyl-[acyl-carrier protein] <=> 3-Ketoglutaryl-[acp] methyl ester + CO2 + Acyl-carrier protein (R10115, EC 2.3.1.179, 2.3.1.41). Catalysed by 3-oxoacyl-[acyl-carrier-protein] synthase I: fabB (RCAP_rcc02668); 3-oxoacyl-[acyl-carrier-protein] synthase II: fabF1 (RCAP_rcc01680).
3) 3-Ketoglutaryl-[acp] methyl ester => 3-Hydroxyglutaryl-[acp] methyl ester. 3-Ketoglutaryl-[acp] methyl ester + NADPH + H+ <=> 3-Hydroxyglutaryl-[acp] methyl ester + NADP+ (R10116, EC 1.1.1.100). Catalysed by 3-oxoacyl-[acyl-carrier protein] reductase: fabG (RCAP_rcc01676), RCAP_rcc02966.
4) 3-Hydroxyglutaryl-[acp] methyl ester => Enoylglutaryl-[acp] methyl ester. 3-Hydroxyglutaryl-[acp] methyl ester <=> Enoylglutaryl-[acp] methyl ester + H2O (R10117, EC 4.2.1.59). Catalysed by 3-hydroxyacyl-[acyl-carrier-protein] dehydratase: fabZ (RCAP_rcc01634).
5) Enoylglutaryl-[acp] methyl ester => Glutaryl-[acp] methyl ester. Enoylglutaryl-[acp] methyl ester + NADPH + H+ <=> Glutaryl-[acp] methyl ester + NADP+ (R10118, EC 1.3.1.10). Catalysed by enoyl-[acyl-carrier protein] reductase I: fabI1 (RCAP_rcc02350), fabI2 (RCAP_rcc02667), fabI (RCAP_rcc03371).
6) Glutaryl-[acp] methyl ester => 3-Ketopimeloyl-[acp] methyl ester. Glutaryl-[acp] methyl ester + Malonyl-[acyl-carrier protein] <=> 3-Ketopimeloyl-[acp] methyl ester + CO2 + Acyl-carrier protein (R10119, EC 2.3.1.179, 2.3.1.41). Catalysed by 3-oxoacyl-[acyl-carrier-protein] synthase I: fabB; 3-oxoacyl-[acyl-carrier-protein] synthase II: fabF1.
7) 3-Ketopimeloyl-[acp] methyl ester => 3-Hydroxypimeloyl-[acp] methyl ester. 3-Ketopimeloyl-[acp] methyl ester + NADPH + H+ <=> 3-Hydroxypimeloyl-[acp] methyl ester + NADP+ (R10120, EC 1.1.1.100). Catalysed by 3-oxoacyl-[acyl-carrier protein] reductase: fabG, RCAP_rcc02966.
8) 3-Hydroxypimeloyl-[acp] methyl ester => Enoylpimeloyl-[acp] methyl ester. 3-Hydroxypimeloyl-[acp] methyl ester <=> Enoylpimeloyl-[acp] methyl ester + H2O (R10121, EC 4.2.1.59). Catalysed by 3-hydroxyacyl-[acyl-carrier-protein] dehydratase: fabZ.
9) Enoylpimeloyl-[acp] methyl ester => Pimeloyl-[acyl-carrier protein] methyl ester. Enoylpimeloyl-[acp] methyl ester + NADPH + H+ <=> Pimeloyl-[acyl-carrier protein] methyl ester + NADP+ (R10122, EC 1.3.1.10). Catalysed by enoyl-[acyl-carrier protein] reductase I: fabI1, fabI2, fabI.
10) Pimeloyl-[acyl-carrier protein] methyl ester => Pimeloyl-[acyl-carrier protein]. Pimeloyl-[acyl-carrier protein] methyl ester + H2O <=> Pimeloyl-[acyl-carrier protein] + Methanol (R09725, EC 3.1.1.85). Catalysed by pimeloyl-[acyl-carrier protein] methyl ester esterase: RCAP_rcc03367.

## Pyrimidine ribonucleotide biosynthesis, UMP => UDP/UTP,CDP/CTP (module M00052, complete in this genome)
1) UMP <=> UDP. ATP + UMP <=> ADP + UDP (R00158, EC 2.7.4.22). Catalysed by uridylate kinase: pyrH (RCAP_rcc01625).
2) UDP <=> UTP. ATP + UDP <=> ADP + UTP (R00156, EC 2.7.4.6). Catalysed by nucleoside-diphosphate kinase: ndk (RCAP_rcc01720).
3) UTP => CTP. ATP + UTP + Ammonia <=> ADP + Orthophosphate + CTP (R00571, EC 6.3.4.2). Catalysed by CTP synthase: pyrG (RCAP_rcc00750). Alternatively: ATP + UTP + L-Glutamine + H2O <=> ADP + Orthophosphate + CTP + L-Glutamate (R00573, EC 6.3.4.2). Catalysed by CTP synthase: pyrG.
4) CTP <=> CDP. ATP + CDP <=> ADP + CTP (R00570, EC 2.7.4.6). Catalysed by nucleoside-diphosphate kinase: ndk.

## NAD biosynthesis, aspartate => quinolinate => NAD (module M00115, complete in this genome)
1) L-Aspartate => Iminoaspartate. L-Aspartate + Oxygen <=> Iminoaspartate + Hydrogen peroxide (R00481, EC 1.4.3.16). Catalysed by L-aspartate oxidase: nadB (RCAP_rcc00072).
2) Iminoaspartate => Quinolinate. Quinolinate + 2 H2O + Orthophosphate <=> Iminoaspartate + Glycerone phosphate (R04292, EC 2.5.1.72). Catalysed by quinolinate synthase: nadA (RCAP_rcc00071).
3) Quinolinate => Nicotinate D-ribonucleotide. Nicotinate D-ribonucleotide + Diphosphate + CO2 <=> Quinolinate + 5-Phospho-alpha-D-ribose 1-diphosphate (R03348, EC 2.4.2.19). Catalysed by nicotinate-nucleotide pyrophosphorylase (carboxylating): nadC (RCAP_rcc00073).
4) Nicotinate D-ribonucleotide => Deamino-NAD+. ATP + Nicotinate D-ribonucleotide <=> Diphosphate + Deamino-NAD+ (R03005, EC 2.7.7.18). Catalysed by nicotinate-nucleotide adenylyltransferase: nadD (RCAP_rcc02628).
5) Deamino-NAD+ => NAD+. ATP + Deamino-NAD+ + Ammonia <=> AMP + Diphosphate + NAD+ (R00189, EC 6.3.1.5). Catalysed by NAD+ synthase: nadE (RCAP_rcc01366).

## Coenzyme A biosynthesis, pantothenate => CoA (module M00120, complete in this genome)
1) Pantothenate => D-4'-Phosphopantothenate. ATP + Pantothenate <=> ADP + D-4'-Phosphopantothenate (R03018, EC 2.7.1.33). Catalysed by type III pantothenate kinase: coaX (RCAP_rcc01539).
2) D-4'-Phosphopantothenate => (R)-4'-Phosphopantothenoyl-L-cysteine. CTP + D-4'-Phosphopantothenate + L-Cysteine <=> CMP + Diphosphate + (R)-4'-Phosphopantothenoyl-L-cysteine (R04231, EC 6.3.2.5). Catalysed by phosphopantothenoylcysteine decarboxylase / phosphopantothenate---cysteine ligase: coaBC (RCAP_rcc00456).
3) (R)-4'-Phosphopantothenoyl-L-cysteine => Pantetheine 4'-phosphate. (R)-4'-Phosphopantothenoyl-L-cysteine <=> Pantetheine 4'-phosphate + CO2 (R03269, EC 4.1.1.36). Catalysed by phosphopantothenoylcysteine decarboxylase / phosphopantothenate---cysteine ligase: coaBC.
4) Pantetheine 4'-phosphate => Dephospho-CoA. ATP + Pantetheine 4'-phosphate <=> Diphosphate + Dephospho-CoA (R03035, EC 2.7.7.3). Catalysed by pantetheine-phosphate adenylyltransferase: coaD (RCAP_rcc01567).
5) Dephospho-CoA => CoA. ATP + Dephospho-CoA <=> ADP + CoA (R00130, EC 2.7.1.24). Catalysed by dephospho-CoA kinase: coaE (RCAP_rcc00069).

## Biotin biosynthesis, pimeloyl-ACP/CoA => biotin (module M00123, complete in this genome)
1) Pimeloyl-[acyl-carrier protein] => 8-Amino-7-oxononanoate. Pimeloyl-[acyl-carrier protein] + L-Alanine <=> 8-Amino-7-oxononanoate + Acyl-carrier protein + CO2 (R10124, EC 2.3.1.47). Catalysed by 8-amino-7-oxononanoate synthase: bioF (RCAP_rcc03364).
2) New starting compound: Pimeloyl-CoA => 8-Amino-7-oxononanoate. Pimeloyl-CoA + L-Alanine <=> 8-Amino-7-oxononanoate + CoA + CO2 (R03210, EC 2.3.1.47). Catalysed by 8-amino-7-oxononanoate synthase: bioF.
3) 8-Amino-7-oxononanoate => 7,8-Diaminononanoate. S-Adenosyl-L-methionine + 8-Amino-7-oxononanoate <=> S-Adenosyl-4-methylthio-2-oxobutanoate + 7,8-Diaminononanoate (R03231, EC 2.6.1.62). Catalysed by adenosylmethionine---8-amino-7-oxononanoate aminotransferase: bioA (RCAP_rcc03366).
4) 7,8-Diaminononanoate => Dethiobiotin. ATP + 7,8-Diaminononanoate + CO2 <=> ADP + Orthophosphate + Dethiobiotin (R03182, EC 6.3.3.3). Catalysed by dethiobiotin synthetase: bioD (RCAP_rcc03365).
5) Dethiobiotin => Biotin. Dethiobiotin + Sulfur donor + 2 S-Adenosyl-L-methionine + 2 e- + 2 H+ <=> Biotin + 2 L-Methionine + 2 5'-Deoxyadenosine (R01078, EC 2.8.1.6). Catalysed by biotin synthase: bioB (RCAP_rcc03363).

## Molybdenum cofactor biosynthesis, GTP => molybdenum cofactor (module M00880, complete in this genome)
1) GTP => (8S)-3',8-Cyclo-7,8-dihydroguanosine 5'-triphosphate. GTP + S-Adenosyl-L-methionine + Reduced acceptor <=> (8S)-3',8-Cyclo-7,8-dihydroguanosine 5'-triphosphate + 5'-Deoxyadenosine + L-Methionine + Acceptor (R09394, EC 4.1.99.22). Catalysed by GTP 3',8-cyclase: moaA1 (RCAP_rcc00712), moaA2 (RCAP_rcc02843).
2) (8S)-3',8-Cyclo-7,8-dihydroguanosine 5'-triphosphate => Precursor Z. (8S)-3',8-Cyclo-7,8-dihydroguanosine 5'-triphosphate + H2O <=> Precursor Z + Diphosphate (R11372, EC 4.6.1.17). Catalysed by cyclic pyranopterin monophosphate synthase: moaC1 (RCAP_rcc02360), moaC2 (RCAP_rcc02840).
3) Precursor Z => Molybdopterin. Precursor Z + 2 Thiocarboxy-[sulfur-carrier protein] <=> Molybdopterin + 2 Sulfur-carrier protein (R09395, EC 2.8.1.12). Catalysed by molybdopterin synthase catalytic subunit: moaE (RCAP_rcc03038).
4) Molybdopterin => Adenylated molybdopterin. ATP + Molybdopterin <=> Diphosphate + Adenylated molybdopterin (R09726, EC 2.7.7.75). Catalysed by molybdopterin adenylyltransferase: mogA (RCAP_rcc00209).
5) Adenylated molybdopterin => Molybdoenzyme molybdenum cofactor. Adenylated molybdopterin + Molybdate <=> Molybdoenzyme molybdenum cofactor + AMP + H2O (R09735, EC 2.10.1.1). Catalysed by molybdopterin molybdotransferase: moeA (RCAP_rcc00622).

## Adenine ribonucleotide biosynthesis, IMP => ADP,ATP (module M00049, complete in this genome)
1) IMP => N6-(1,2-Dicarboxyethyl)-AMP. GTP + IMP + L-Aspartate <=> GDP + Orthophosphate + N6-(1,2-Dicarboxyethyl)-AMP (R01135, EC 6.3.4.4). Catalysed by adenylosuccinate synthase: purA (RCAP_rcc00752).
2) N6-(1,2-Dicarboxyethyl)-AMP => AMP. N6-(1,2-Dicarboxyethyl)-AMP <=> Fumarate + AMP (R01083, EC 4.3.2.2). Catalysed by adenylosuccinate lyase: purB (RCAP_rcc02157).
3) AMP => ADP. ATP + AMP <=> 2 ADP (R00127, EC 2.7.4.3). Catalysed by adenylate kinase: adk (RCAP_rcc00323).
4) ADP => ATP. ATP + NDP <=> ADP + Nucleoside triphosphate (R00331, EC 2.7.4.6). Catalysed by nucleoside-diphosphate kinase: ndk.

## C1-unit interconversion, prokaryotes (module M00140, complete in this genome)
1) Tetrahydrofolate => 5,10-Methylenetetrahydrofolate. 5,10-Methylenetetrahydrofolate + Glycine + H2O <=> Tetrahydrofolate + L-Serine (R00945, EC 2.1.2.1). Catalysed by glycine hydroxymethyltransferase: glyA (RCAP_rcc00438).
2) 5,10-Methylenetetrahydrofolate <=> 5,10-Methenyltetrahydrofolate. 5,10-Methylenetetrahydrofolate + NADP+ <=> 5,10-Methenyltetrahydrofolate + NADPH (R01220, EC 1.5.1.5). Catalysed by methylenetetrahydrofolate dehydrogenase (NADP+) / methenyltetrahydrofolate cyclohydrolase: folD1 (RCAP_rcc02135), folD2 (RCAP_rcc03188).
3) 5,10-Methenyltetrahydrofolate <=> 10-Formyltetrahydrofolate. 5,10-Methenyltetrahydrofolate + H2O <=> 10-Formyltetrahydrofolate + H+ (R01655, EC 3.5.4.9). Catalysed by methylenetetrahydrofolate dehydrogenase (NADP+) / methenyltetrahydrofolate cyclohydrolase: folD1, folD2.
4) 10-Formyltetrahydrofolate => Tetrahydrofolate. Tetrahydrofolate + Formate + ATP <=> ADP + Orthophosphate + 10-Formyltetrahydrofolate (R00943, EC 6.3.4.3). Catalysed by formate--tetrahydrofolate ligase: fhs (RCAP_rcc03190).

## Lipoic acid biosynthesis, plants and bacteria, octanoyl-ACP => dihydrolipoyl-E2/H (module M00881, complete in this genome)
1) Octanoyl-[acp] => [Lipoyl-carrier protein E2]-N6-octanoyl-L-lysine. Octanoyl-[acp] + Lipoyl-carrier protein E2 <=> [Lipoyl-carrier protein E2]-N6-octanoyl-L-lysine + Acyl-carrier protein (R12427, EC 2.3.1.181). Catalysed by lipoyl(octanoyl) transferase: lipB (RCAP_rcc01241).
2) [Lipoyl-carrier protein E2]-N6-octanoyl-L-lysine => Enzyme N6-(dihydrolipoyl)lysine. [Lipoyl-carrier protein E2]-N6-octanoyl-L-lysine + [Fe-S] cluster scaffold protein carrying a [4Fe-4S]2+ cluster + 2 S-Adenosyl-L-methionine + 2 Reduced [2Fe-2S] ferredoxin + 8 H+ <=> Enzyme N6-(dihydrolipoyl)lysine + [Fe-S] cluster scaffold protein + 2 Hydrogen sulfide + 4 Fe2+ + 2 L-Methionine + 2 5'-Deoxyadenosine + 2 Oxidized [2Fe-2S] ferredoxin (R12423, EC 2.8.1.8). Catalysed by lipoyl synthase: lipA (RCAP_rcc01864).
3) From the substrate of step 1: Octanoyl-[acp] => [Glycine cleavage system H]-N6-octanoyl-L-lysine. Octanoyl-[acp] + Glycine cleavage system H <=> [Glycine cleavage system H]-N6-octanoyl-L-lysine + Acyl-carrier protein (R12428, EC 2.3.1.181). Catalysed by lipoyl(octanoyl) transferase: lipB.
4) [Glycine cleavage system H]-N6-octanoyl-L-lysine => Dihydrolipoylprotein. [Glycine cleavage system H]-N6-octanoyl-L-lysine + [Fe-S] cluster scaffold protein carrying a [4Fe-4S]2+ cluster + 2 S-Adenosyl-L-methionine + 2 Reduced [2Fe-2S] ferredoxin + 8 H+ <=> Dihydrolipoylprotein + [Fe-S] cluster scaffold protein + 2 Hydrogen sulfide + 4 Fe2+ + 2 L-Methionine + 2 5'-Deoxyadenosine + 2 Oxidized [2Fe-2S] ferredoxin (R12424, EC 2.8.1.8). Catalysed by lipoyl synthase: lipA.

## Glutathione biosynthesis, glutamate => glutathione (module M00118, complete in this genome)
1) L-Glutamate => gamma-L-Glutamyl-L-cysteine. ATP + L-Glutamate + L-Cysteine <=> ADP + Orthophosphate + gamma-L-Glutamyl-L-cysteine (R00894, EC 6.3.2.2). Catalysed by glutamate---cysteine ligase: gshA (RCAP_rcc00384).
2) gamma-L-Glutamyl-L-cysteine => Glutathione. ATP + gamma-L-Glutamyl-L-cysteine + Glycine <=> ADP + Orthophosphate + Glutathione (R00497, EC 6.3.2.3). Catalysed by glutathione synthase: gshB (RCAP_rcc00462).

## Cobalamin biosynthesis, aerobic, uroporphyrinogen III => precorrin 2 => cobyrinate a,c-diamide (module M00925, partly present)
1) Uroporphyrinogen III => Precorrin 2. 2 S-Adenosyl-L-methionine + Uroporphyrinogen III <=> 2 S-Adenosyl-L-homocysteine + Precorrin 2 (R03194, EC 2.1.1.107). Catalysed by uroporphyrin-III C-methyltransferase: cobA1 (RCAP_rcc01596), cobA2 (RCAP_rcc02039).
2) Precorrin 2 => Precorrin 3A. S-Adenosyl-L-methionine + Precorrin 2 <=> S-Adenosyl-L-homocysteine + Precorrin 3A + H+ (R03948, EC 2.1.1.130). Catalysed by precorrin-2/cobalt-factor-2 C20-methyltransferase: cobI (RCAP_rcc02045).
3) Precorrin 3A => Precorrin 3B. Reaction R05217. No gene is listed for this step.
4) Precorrin 3B => Precorrin 4. S-Adenosyl-L-methionine + Precorrin 3B <=> S-Adenosyl-L-homocysteine + Precorrin 4 (R05180, EC 2.1.1.131). Catalysed by precorrin-3B C17-methyltransferase / cobalt-factor III methyltransferase: cobJ (RCAP_rcc02044).
5) Precorrin 4 => Precorrin 5. S-Adenosyl-L-methionine + Precorrin 4 <=> S-Adenosyl-L-homocysteine + Precorrin 5 (R05181, EC 2.1.1.133). Catalysed by precorrin-4/cobalt-precorrin-4 C11-methyltransferase: cobM (RCAP_rcc02040).
6) Precorrin 5 => Precorrin 6X. Precorrin 6X + Acetate + S-Adenosyl-L-homocysteine <=> Precorrin 5 + S-Adenosyl-L-methionine + H2O (R05219, EC 2.1.1.152). Catalysed by precorrin-6A synthase: cobF (RCAP_rcc02038).
7) Precorrin 6X => Precorrin 6Y. Precorrin 6Y + NADP+ <=> Precorrin 6X + NADPH + H+ (R05150, EC 1.3.1.54). Catalysed by precorrin-6A/cobalt-precorrin-6A reductase: cobK (RCAP_rcc02043).
8) Precorrin 6Y => Precorrin 8X. 2 S-Adenosyl-L-methionine + Precorrin 6Y <=> 2 S-Adenosyl-L-homocysteine + Precorrin 8X + CO2 (R05149, EC 2.1.1.132). Catalysed by precorrin-6B C5,15-methyltransferase / cobalt-precorrin-6B C5,C15-methyltransferase: cobL (RCAP_rcc02042).
9) Precorrin 8X <=> Hydrogenobyrinate (R05177, EC 5.4.99.61). Catalysed by precorrin-8X/cobalt-precorrin-8 methylmutase: cobH (RCAP_rcc02046).
10) Hydrogenobyrinate => Hydrogenobyrinate a,c diamide. Hydrogenobyrinate + 2 L-Glutamine + 2 ATP + 2 H2O <=> Hydrogenobyrinate a,c diamide + 2 Orthophosphate + 2 L-Glutamate + 2 ADP (R05224, EC 6.3.5.9). Catalysed by cobyrinic acid a,c-diamide synthase: cobB (RCAP_rcc02032).
11) Hydrogenobyrinate a,c diamide => Cob(II)yrinate a,c diamide. Hydrogenobyrinate a,c diamide + Cobalt ion + ATP + H2O <=> Cob(II)yrinate a,c diamide + Orthophosphate + ADP + H+ (R05227, EC 6.6.1.2). Catalysed by cobaltochelatase CobN: cobN (RCAP_rcc02047); cobaltochelatase CobS: cobS (RCAP_rcc00836); cobaltochelatase CobT: cobT (RCAP_rcc00835).

## Cobalamin biosynthesis, anaerobic, uroporphyrinogen III => sirohydrochlorin => cobyrinate a,c-diamide (module M00924, partly present)
1) Uroporphyrinogen III => Precorrin 2. Reaction R03194 (cobA1, cobA2), as in step 1 of module M00925.
2) Precorrin 2 => Sirohydrochlorin. Reaction R03947. No gene is listed for this step.
3) Sirohydrochlorin => Cobalt-sirohydrochlorin. Reaction R05807. No gene is listed for this step.
4) Cobalt-sirohydrochlorin => Cobalt-factor III. Cobalt-sirohydrochlorin + S-Adenosyl-L-methionine <=> Cobalt-factor III + S-Adenosyl-L-homocysteine (R05808, EC 2.1.1.151). Catalysed by precorrin-2/cobalt-factor-2 C20-methyltransferase: cobI.
5) Cobalt-factor III => Cobalt-precorrin 4. S-Adenosyl-L-methionine + Cobalt-factor III + Reduced acceptor <=> S-Adenosyl-L-homocysteine + Cobalt-precorrin 4 + Acceptor (R11580, EC 2.1.1.272). Catalysed by precorrin-3B C17-methyltransferase / cobalt-factor III methyltransferase: cobJ.
6) Cobalt-precorrin 4 => Cobalt-precorrin 5A. Cobalt-precorrin 4 + S-Adenosyl-L-methionine <=> Cobalt-precorrin 5A + S-Adenosyl-L-homocysteine (R05810, EC 2.1.1.271). Catalysed by precorrin-4/cobalt-precorrin-4 C11-methyltransferase: cobM.
7) Cobalt-precorrin 5A => Cobalt-precorrin 5B. Cobalt-precorrin 5A + H2O <=> Cobalt-precorrin 5B + Acetaldehyde (R07772, EC 3.7.1.12). Catalysed by cobalt-precorrin 5A hydrolase: cbiG (RCAP_rcc02041).
8) Cobalt-precorrin 5B => Cobalt-precorrin 6. Reaction R07773. No gene is listed for this step.
9) Cobalt-precorrin 6 => Cobalt-dihydro-precorrin 6. Cobalt-precorrin 6 + NADH + H+ <=> Cobalt-dihydro-precorrin 6 + NAD+ (R05812, EC 1.3.1.106). Catalysed by precorrin-6A/cobalt-precorrin-6A reductase: cobK.
10) Cobalt-dihydro-precorrin 6 => Cobalt-precorrin 7. Cobalt-dihydro-precorrin 6 + S-Adenosyl-L-methionine <=> Cobalt-precorrin 7 + S-Adenosyl-L-homocysteine + CO2 (R07774, EC 2.1.1.196). Catalysed by precorrin-6B C5,15-methyltransferase / cobalt-precorrin-6B C5,C15-methyltransferase: cobL.
11) Cobalt-precorrin 7 => Cobalt-precorrin 8. Cobalt-precorrin 7 + S-Adenosyl-L-methionine <=> Cobalt-precorrin 8 + S-Adenosyl-L-homocysteine (R07775, EC 2.1.1.289). Catalysed by precorrin-6B C5,15-methyltransferase / cobalt-precorrin-6B C5,C15-methyltransferase: cobL.
12) Cobalt-precorrin 8 <=> Cobyrinate (R05814, EC 5.4.99.60). Catalysed by precorrin-8X/cobalt-precorrin-8 methylmutase: cobH.
13) Cobyrinate => Cob(II)yrinate a,c diamide. Cobyrinate + 2 L-Glutamine + 2 ATP + 2 H2O <=> Cob(II)yrinate a,c diamide + 2 L-Glutamate + 2 ADP + 2 Orthophosphate (R05815, EC 6.3.5.11). Catalysed by cobyrinic acid a,c-diamide synthase: cobB.

## Heme biosynthesis, plants and bacteria, glutamate => heme (module M00121, partly present)
1) L-Glutamate => L-Glutamyl-tRNA(Glu). tRNA(Glu) + L-Glutamate + ATP <=> L-Glutamyl-tRNA(Glu) + Diphosphate + AMP (R05578, EC 6.1.1.17). Catalysed by glutamyl-tRNA synthetase: gltX1 (RCAP_rcc01141), gltX2 (RCAP_rcc02363).
2) L-Glutamyl-tRNA(Glu) => (S)-4-Amino-5-oxopentanoate. Reaction R04109. No gene is listed for this step.
3) (S)-4-Amino-5-oxopentanoate => 5-Aminolevulinate. 5-Aminolevulinate <=> (S)-4-Amino-5-oxopentanoate (R02272, EC 5.4.3.8). Catalysed by glutamate-1-semialdehyde 2,1-aminomutase: hemL (RCAP_rcc00377).
4) 5-Aminolevulinate => Porphobilinogen. 2 5-Aminolevulinate <=> Porphobilinogen + 2 H2O (R00036, EC 4.2.1.24). Catalysed by porphobilinogen synthase: hemB (RCAP_rcc01808).
5) Porphobilinogen => Hydroxymethylbilane. 4 Porphobilinogen + H2O <=> Hydroxymethylbilane + 4 Ammonia (R00084, EC 2.5.1.61). Catalysed by hydroxymethylbilane synthase: hemC (RCAP_rcc01173).
